Pathway: Monobactam biosynthesis - Sphingorhabdus sp. SMR4y
KEGG pathway sfla00261
Organism: Sphingorhabdus sp. SMR4y (Prokaryotes > Bacteria > Alphaproteobacteria > Sphingorhabdus)
Derived from the reference map by orthology, which does not show that the pathway is active here.
Class: Metabolism > Biosynthesis of other secondary metabolites

Monobactams are beta-lactam antibiotics containing a monocyclic beta-lactam nucleus, which is structurally different from penicillin and cephalosporin core structures with another fused ring. This diagram shows biosynthesis of nocardicin A, a naturally occurring monobactam, via the pentapeptide formed by condensation of L-4-hydroxyphenylglycine (L-pHPG), L-arginine and L-serine. Other naturally occurring monobactams are also shown but the biosynthetic pathway is not yet fully characterized. Sulfazecin and other 3-aminomonobactamic acid derivatives are derived from serine or threonine, and tabtoxinine-beta-lactam is a phytotoxin. Aztreonam, a synthetic monobactam originally isolated as SQ 26,180 from Chromobacterium violaceum, is the first clinically used monobactam.

Reactions
* L-Aspartate => 4-Phospho-L-aspartate. ATP + L-Aspartate <=> ADP + 4-Phospho-L-aspartate (R00480, EC 2.7.2.4). Catalysed by aspartate kinase: lysC (SPHFLASMR4Y_02525).
* Sulfate => Adenylyl sulfate. ATP + Sulfate <=> Diphosphate + Adenylyl sulfate (R00529, EC 2.7.7.4). Catalysed by bifunctional enzyme CysN/CysC: tuf (SPHFLASMR4Y_00221); sulfate adenylyltransferase subunit 2: cysD (SPHFLASMR4Y_00220).
* Pyruvate + L-Aspartate 4-semialdehyde => (2S,4S)-4-Hydroxy-2,3,4,5-tetrahydrodipicolinate. L-Aspartate 4-semialdehyde + Pyruvate <=> (2S,4S)-4-Hydroxy-2,3,4,5-tetrahydrodipicolinate + H2O (R10147, EC 4.3.3.7). Catalysed by 4-hydroxy-tetrahydrodipicolinate synthase: dapA (SPHFLASMR4Y_01314).
* (2S,4S)-4-Hydroxy-2,3,4,5-tetrahydrodipicolinate => 2,3,4,5-Tetrahydrodipicolinate. 2,3,4,5-Tetrahydrodipicolinate + NAD+ + H2O <=> (2S,4S)-4-Hydroxy-2,3,4,5-tetrahydrodipicolinate + NADH + H+ (R04198, EC 1.17.1.8). Catalysed by 4-hydroxy-tetrahydrodipicolinate reductase: dapB (SPHFLASMR4Y_02733).
* (2S,4S)-4-Hydroxy-2,3,4,5-tetrahydrodipicolinate => 2,3,4,5-Tetrahydrodipicolinate. 2,3,4,5-Tetrahydrodipicolinate + NADP+ + H2O <=> (2S,4S)-4-Hydroxy-2,3,4,5-tetrahydrodipicolinate + NADPH + H+ (R04199, EC 1.17.1.8). Catalysed by 4-hydroxy-tetrahydrodipicolinate reductase: dapB.

Other genes on the map
* asd2 (SPHFLASMR4Y_00858): aspartate-semialdehyde dehydrogenase 2 [K00133; EC 1.2.1.11]
